One subsystem of AGORA2 Escherichia coli O157 H7 str EC536, a genome-scale metabolic model of Escherichia coli O157 H7 str EC536, version 2.01: 4 reactions and 4 genes.

1. Carnityl-CoA dehydratse, EC 4.2.1.149
   L-Carnitinyl-CoA <=> crotonobetainyl-CoA + H2O  (cytosol)
   Genes: EC536_RS0103785
   MetaNetX MNXR20191

2. 2,3-dihydroxybenzoate adenylate synthase, EC 2.7.7.58
   2,3-Dihydroxybenzoate + ATP + H+ => (2,3-Dihydroxybenzoyl)adenylate + Diphosphate  (cytosol)
   Genes: EC536_RS0121225
   MetaNetX MNXR1543

3. NADPH protein-disulfide oxidoreductase
   NADP+ + Protein dithiol <=> H+ + NADPH + Protein disulfide  (cytosol)
   Genes: EC536_RS0105620
   MetaNetX MNXR7442

4. Peptide-methionine thioredoxin-disulfide S-oxidoreductase
   H2O + Peptide-L-methionine + Oxidized thioredoxin <=> Peptide-L-methionine (R)-S-oxide + Reduced thioredoxin  (cytosol)
   Genes: EC536_RS0123000
   MetaNetX MNXR85179

Subsystem: Others